Organism: Homo sapiens
Category: Metabolite Pathway / Metabolic

Summary:
A triglyceride (TG, triacylglycerol, TAG, or triacylglyceride) is an ester derived from glycerol and three fatty acids. Triglycerides are the main constituents of body fat in humans and other animals, as well as vegetable fat. They are also present in the blood to enable the bidirectional transference of adipose fat and blood glucose from the liver, and are a major component of human skin oils. (Wikipedia) De novo biosynthesis of triglycerides is also known as the phosphatidic acid pathway, and it is mainly associated with the liver and adipose tissue. All membrane-localized enzymes are coloured dark green in the image. First, dihydroxyacetone phosphate (or glycerone phosphate) from glycolysis is used by the cytosolic enzyme glycerol-3-phosphate dehydrogenase [NAD(+)] to synthesize sn-glycerol 3-phosphate. Second, the mitochondrial outer membrane enzyme glycerol-3-phosphate acyltransferase esterifies an acyl-group to the sn-1 position of sn-glycerol 3-phosphate to form 1-acyl-sn-glycerol 3-phosphate (lysophosphatidic acid or LPA). The next three steps are localized to the endoplasmic reticulum membrane. The enzyme 1-acyl-sn-glycerol-3-phosphate acyltransferase converts LPA into phosphatidic acid (1,2-diacyl-sn-glycerol 3-phosphate) by esterifying an acyl-group to the sn-2 position of the glycerol backbone. Next, magnesium-dependent phosphatidate phosphatase catalyzes the conversion of phosphatidic acid into diacylglycerol. Last, the enzyme diacylglycerol O-acyltransferase synthesizes triacylglycerol from diacylglycerol and a fatty acyl-CoA.

Reactions:
1. NADH + Dihydroxyacetone phosphate + Hydrogen Ion => NAD + Glycerol 3-phosphate; catalyst: Glycerol-3-phosphate dehydrogenase [NAD(+)], cytoplasmic (GPD1)
2. gamma-Linolenoyl-CoA + Glycerol 3-phosphate => Coenzyme A + LPA(18:3(6Z,9Z,12Z)/0:0); catalyst: Glycerol-3-phosphate acyltransferase 1, mitochondrial (GPAM)
3. LPA(18:3(6Z,9Z,12Z)/0:0) + Tetradecanoyl-CoA => Coenzyme A + PA(18:3(6Z,9Z,12Z)/14:0); catalyst: 1-acyl-sn-glycerol-3-phosphate acyltransferase alpha (AGPAT1)
4. Water + PA(18:3(6Z,9Z,12Z)/14:0) => DG(18:3(6Z,9Z,12Z)/14:0/0:0) + Phosphate; catalyst: Phosphatidate phosphatase LPIN1 (LPIN1)
5. Docosahexaenoyl-CoA + DG(18:3(6Z,9Z,12Z)/14:0/0:0) => Coenzyme A + TG(18:3(6Z,9Z,12Z)/14:0/22:6(4Z,7Z,10Z,13Z,16Z,19Z)); catalyst: Diacylglycerol O-acyltransferase 1 (DGAT1)

Linked pathways:
Glycolysis via Dihydroxyacetone phosphate

Proteins:
Glycerol-3-phosphate acyltransferase 1, mitochondrial (GPAM, Q9HCL2); Glycerol-3-phosphate dehydrogenase [NAD(+)], cytoplasmic (GPD1, P21695); 1-acyl-sn-glycerol-3-phosphate acyltransferase alpha (AGPAT1, Q99943); Diacylglycerol O-acyltransferase 1 (DGAT1, O75907); Phosphatidate phosphatase LPIN1 (LPIN1, Q14693)

Metabolites:
Coenzyme A; DG(18:3(6Z,9Z,12Z)/14:0/0:0); Dihydroxyacetone phosphate; Docosahexaenoyl-CoA; Glycerol 3-phosphate; Hydrogen Ion; LPA(18:3(6Z,9Z,12Z)/0:0); NAD; NADH; PA(18:3(6Z,9Z,12Z)/14:0); Phosphate; TG(18:3(6Z,9Z,12Z)/14:0/22:6(4Z,7Z,10Z,13Z,16Z,19Z)); Tetradecanoyl-CoA; Water; gamma-Linolenoyl-CoA

References:
PMID 18238778, PMID 21873652, PMID 16214399, PMID 8944226, PMID 24549054, PMID 7772607, PMID 14702039, PMID 17974005

Pathway: De Novo Triacylglycerol Biosynthesis TG(18:3(6Z,9Z,12Z)/14:0/22:6(4Z,7Z,10Z,13Z,16Z,19Z)) (SMP0024434, PW025309)